Organism: Mus musculus
Category: Metabolic
Propagated by homology from PW032771

## Description
A triglyceride (TG, triacylglycerol, TAG, or triacylglyceride) is an ester derived from glycerol and three fatty acids. Triglycerides are the main constituents of body fat in humans and other animals, as well as vegetable fat. They are also present in the blood to enable the bidirectional transference of adipose fat and blood glucose from the liver, and are a major component of human skin oils (Wikipedia). De novo biosynthesis of triglycerides is also known as the phosphatidic acid pathway, and it is mainly associated with the liver and adipose tissue. All membrane-localized enzymes are coloured dark green in the image. First, dihydroxyacetone phosphate (or glycerone phosphate) from glycolysis is used by the cytosolic enzyme glycerol-3-phosphate dehydrogenase [NAD(+)] to synthesize sn-glycerol 3-phosphate. Second, the mitochondrial outer membrane enzyme glycerol-3-phosphate acyltransferase esterifies an acyl-group to the sn-1 position of sn-glycerol 3-phosphate to form 1-acyl-sn-glycerol 3-phosphate (lysophosphatidic acid or LPA). The next three steps are localized to the endoplasmic reticulum membrane. The enzyme 1-acyl-sn-glycerol-3-phosphate acyltransferase converts LPA into phosphatidic acid (1,2-diacyl-sn-glycerol 3-phosphate) by esterifying an acyl-group to the sn-2 position of the glycerol backbone. Next, magnesium-dependent phosphatidate phosphatase catalyzes the conversion of phosphatidic acid into diacylglycerol. Last, the enzyme diacylglycerol O-acyltransferase synthesizes triacylglycerol from diacylglycerol and a fatty acyl-CoA.

## Reactions and transport
1. NADH + Dihydroxyacetone phosphate + Hydrogen Ion => NAD + Glycerol 3-phosphate; enzyme: Glycerol-3-phosphate dehydrogenase [NAD(+)], cytoplasmic (Gpd1)
2. Decanoyl-CoA + Glycerol 3-phosphate => Coenzyme A + LPA(10:0/0:0); enzyme: Glycerol-3-phosphate acyltransferase 1, mitochondrial (Gpam)
3. Transport: LPA(10:0/0:0) [Mitochondrial Outer Membrane] => LPA(10:0/0:0) [Endoplasmic Reticulum Membrane]
4. Heneicosanoyl-CoA + LPA(10:0/0:0) => Coenzyme A + PA(10:0/21:0); enzyme: 1-acyl-sn-glycerol-3-phosphate acyltransferase beta (Agpat2)
5. Water + PA(10:0/21:0) => DG(10:0/21:0/0:0) + Phosphate; enzyme: Phosphatidate phosphatase LPIN1 (Lpin1)
6. DG(10:0/21:0/0:0) + Anteisopentadecanoyl-CoA => Coenzyme A + TG(10:0/21:0/a-15:0); enzyme: Diacylglycerol O-acyltransferase 1 (Dgat1)

## Linked pathways
Glycolysis via Dihydroxyacetone phosphate

## Proteins
Diacylglycerol O-acyltransferase 1 (Dgat1, Q9Z2A7); Glycerol-3-phosphate acyltransferase 1, mitochondrial (Gpam, Q61586); Phosphatidate phosphatase LPIN1 (Lpin1, Q91ZP3); 1-acyl-sn-glycerol-3-phosphate acyltransferase beta (Agpat2, Q8K3K7); Glycerol-3-phosphate dehydrogenase [NAD(+)], cytoplasmic (Gpd1, P13707)

## Metabolites
Anteisopentadecanoyl-CoA; Coenzyme A; DG(10:0/21:0/0:0); Decanoyl-CoA; Dihydroxyacetone phosphate; Glycerol 3-phosphate; Heneicosanoyl-CoA; Hydrogen Ion; LPA(10:0/0:0); NAD; NADH; PA(10:0/21:0); Phosphate; TG(10:0/21:0/a-15:0); Water

## References
PMID 8944226

Pathway: De Novo Triacylglycerol Biosynthesis TG(10:0/21:0/a-15:0) (SMP0101411, PW102451)